Boundary Conditions - Biomarkers in Homo sapiens
Subsystem of S1SBMLmodel (Benjamin-Reyes-S/MitoCore-curation-workflow), a genome-scale metabolic model of Homo sapiens. It holds 17 reactions and 19 genes.

reaction | equation | compartment | EC | gene rule | PMID
FUMt_MitoCore: FUMt MitoCore Fumarate transport | Fumarate [cytosol] → Fumarate [external] | several | - | - | -
SUMt_MitoCore: SUMt MitoCore Succinate transport | Succinate [cytosol] → Succinate [external] | several | - | - | -
r0817: r0817 Citrulline transport | L-Citrulline [cytosol] → L-Citrulline [external] | several | - | - | -
NH4t3r: NH4t3r ammonia transport via proton antiport | Ammonia [cytosol] + H [external] ⇌ Ammonia [external] + H [cytosol] | several | - | RHAG | -
ACt2r: ACt2r acetate reversible transport via proton symport | H [external] + Acetate [external] ⇌ H [cytosol] + Acetate [cytosol] | several | - | SLC16A8 or SLC16A6 or SLC16A7 or SLC16A3 or SLC16A1 or SLC16A4 or SLC16A5 | -
PPAt: PPAt Propanoate transport, diffusion | Propanoate [cytosol] → Propanoate [external] | several | - | - | -
2HBt2: 2HBt2 2-hydroxybutyrate cotransport with proton | H [cytosol] + 2-Hydroxybutanoic acid [cytosol] → H [external] + 2-Hydroxybutanoic acid [external] | several | - | SLC16A7 or SLC16A3 or SLC16A1 | -
CHOLtu: CHOLtu Choline uniport | Choline [cytosol] → Choline [external] | several | - | SLC44A1 or SLC22A2 or SLC44A2 or SLC44A5 or SLC44A3 or SLC22A1 or SLC22A5 or SLC44A4 | -
r1088: r1088 Citrate transport | H [cytosol] + Citrate [cytosol] → H [external] + Citrate [external] | several | - | - | -
ICITt_MitoCore: ICITt MitoCore Isocitrate transport | Isocitrate [cytosol] → Isocitrate [external] | several | - | - | -
UREAt: UREAt Urea transport via facilitate diffusion | Urea [cytosol] → Urea [external] | several | - | AQP9 or SLC14A2 or SLC14A1 | -
r1512: r1512 Bilirubin transport | Bilirubin [cytosol] → Bilirubin [external] | several | - | - | -
ARGSUCt_MitoCore: ARGSUCt MitoCore Argininosuccinate transport | N-(L-Arginino)succinate [cytosol] → N-(L-Arginino)succinate [external] | several | - | - | -
MAL_Lte: MAL Lte Malate transport | (S)-Malate [cytosol] → (S)-Malate [external] | several | - | - | -
OAAt_MitoCore: OAAt MitoCore Oxaloacetate transport | Oxaloacetate [cytosol] → Oxaloacetate [external] | several | - | - | -
AKGt_MitoCore: AKGt MitoCore 2-Oxoglutarate transport | 2-Oxoglutarate [cytosol] → 2-Oxoglutarate [external] | several | - | - | -
MERCPLACt_MitoCore: MERCPLACt MitoCore 3-Mercaptolactate transport | 3-Mercaptolactate [cytosol] → 3-Mercaptolactate [external] | several | - | - | -